# Secondary Metabolites: Methylerythritol Phosphate and Polyisoprenoid Biosynthesis (SMP0444498)

Organism: Acinetobacter baumannii ACICU
Category: Metabolite Pathway / Metabolic
Propagated by homology from SMP0000974

## Summary
The biosynthesis of isoprenoids starts with a D-glyceraldehyde 3-phosphate interacting with a hydrogen ion through a 1-deoxyxylulose-5-phosphate synthase resulting in a carbon dioxide and 1-Deoxy-D-xylulose. The latter compound then interacts with a hydrogen ion through a NADPH driven 1-deoxy-D-xylulose 5-phosphate reductoisomerase resulting in a NADP and a 2-C-methyl-D-erythritol 4-phosphate. The latter compound then interacts with a cytidine triphosphate and a hydrogen ion through a 4-diphosphocytidyl-2C-methyl-D-erythritol synthase resulting in a pyrophosphate and a 4-(cytidine 5'-diphospho)-2-C-methyl-D-erythritol. The latter compound is then phosphorylated through an ATP driven 4-diphosphocytidyl-2-C-methylerythritol kinase resulting in a release of an ADP, a hydrogen ion and a 2-phospho-4-(cytidine 5'-diphospho)-2-C-methyl-D-erythritol. The latter compound then interacts with a 2C-methyl-D-erythritol 2,4-cyclodiphosphate synthase resulting in the release of a 2-C-methyl-D-erythritol-2,4-cyclodiphosphate resulting in the release of a cytidine monophosphate and 2-C-methyl-D-erythritol-2,4-cyclodiphosphate. The latter compound then interacts with a reduced flavodoxin through a 1-hydroxy-2-methyl-2-(E)-butenyl 4-diphosphate synthase resulting in the release of a water molecule, a hydrogen ion, an oxidized flavodoxin and a 1-hydroxy-2-methyl-2-(E)-butenyl 4-diphosphate. The compound 1-hydroxy-2-methyl-2-(E)-butenyl 4-diphosphate can interact with an NADPH,a hydrogen ion through a 1-hydroxy-2-methyl-2-(E)-butenyl 4-diphosphate reductase resulting in a NADP, a water molecule and either a Dimethylallylpyrophosphate or a Isopentenyl pyrophosphate. These two last compounds can be are isomers that can be produced through a isopentenyl diphosphate isomerase. Dimethylallylpyrophosphate interacts with the isopentenyl pyrophosphate through a geranyl diphosphate synthase / farnesyl diphosphate synthase resulting in a pyrophosphate and a geranyl--PP. The latter compound interacts with a Isopentenyl pyrophosphate through a geranyl diphosphate synthase / farnesyl diphosphate synthase resulting in the release of a pyrophosphate and a farnesyl pyrophosphate. The latter compound interacts with isopentenyl pyrophosphate either through a undecaprenyl diphosphate synthase resulting in a release of a pyrophosphate and a di-trans,octa-cis-undecaprenyl diphosphate or through a octaprenyl diphosphate synthase resulting in a pyrophosphate and an octaprenyl diphosphate